De Novo Triacylglycerol Biosynthesis TG(10:0/22:0/a-25:0) (SMP0108732, PW109774)

Organism: Bos taurus
Category: Metabolic

Summary
A triglyceride (TG, triacylglycerol, TAG, or triacylglyceride) is an ester derived from glycerol and three fatty acids. Triglycerides are the main constituents of body fat in humans and other animals, as well as vegetable fat. They are also present in the blood to enable the bidirectional transference of adipose fat and blood glucose from the liver, and are a major component of human skin oils (Wikipedia). De novo biosynthesis of triglycerides is also known as the phosphatidic acid pathway, and it is mainly associated with the liver and adipose tissue. All membrane-localized enzymes are coloured dark green in the image. First, dihydroxyacetone phosphate (or glycerone phosphate) from glycolysis is used by the cytosolic enzyme glycerol-3-phosphate dehydrogenase [NAD(+)] to synthesize sn-glycerol 3-phosphate. Second, the mitochondrial outer membrane enzyme glycerol-3-phosphate acyltransferase esterifies an acyl-group to the sn-1 position of sn-glycerol 3-phosphate to form 1-acyl-sn-glycerol 3-phosphate (lysophosphatidic acid or LPA). The next three steps are localized to the endoplasmic reticulum membrane. The enzyme 1-acyl-sn-glycerol-3-phosphate acyltransferase converts LPA into phosphatidic acid (1,2-diacyl-sn-glycerol 3-phosphate) by esterifying an acyl-group to the sn-2 position of the glycerol backbone. Next, magnesium-dependent phosphatidate phosphatase catalyzes the conversion of phosphatidic acid into diacylglycerol. Last, the enzyme diacylglycerol O-acyltransferase synthesizes triacylglycerol from diacylglycerol and a fatty acyl-CoA.

Reactions
1. NADH + Dihydroxyacetone phosphate + Hydrogen Ion => NAD + Glycerol 3-phosphate; catalyst: Glycerol-3-phosphate dehydrogenase [NAD(+)], cytoplasmic (GPD1)
2. Decanoyl-CoA + Glycerol 3-phosphate => Coenzyme A + LPA(10:0/0:0); catalyst: Dihydroxyacetone phosphate acyltransferase (GNPAT)
3. Transport: LPA(10:0/0:0) [Mitochondrial Outer Membrane] => LPA(10:0/0:0) [Endoplasmic Reticulum Membrane]
4. LPA(10:0/0:0) + Docosanoyl-CoA => Coenzyme A + PA(10:0/22:0); catalyst: 1-acyl-sn-glycerol-3-phosphate acyltransferase alpha (AGPAT1)
5. Water + PA(10:0/22:0) => DG(10:0/22:0/0:0) + Phosphate; catalyst: Lipin 1 (LPIN1)
6. Anteisopentacosanoyl-CoA + DG(10:0/22:0/0:0) => Coenzyme A + TG(10:0/22:0/a-25:0); catalyst: Diacylglycerol O-acyltransferase 1 (DGAT1)

Linked pathways
Glycolysis via Dihydroxyacetone phosphate

Proteins
Glycerol-3-phosphate dehydrogenase [NAD(+)], cytoplasmic (GPD1, Q5EA88); Dihydroxyacetone phosphate acyltransferase (GNPAT, A4IF87); Lipin 1 (LPIN1, E1BPE8); Diacylglycerol O-acyltransferase 1 (DGAT1, Q8MK44); 1-acyl-sn-glycerol-3-phosphate acyltransferase alpha (AGPAT1, Q95JH2)

Metabolites
Anteisopentacosanoyl-CoA; Coenzyme A; DG(10:0/22:0/0:0); Decanoyl-CoA; Dihydroxyacetone phosphate; Docosanoyl-CoA; Glycerol 3-phosphate; Hydrogen Ion; LPA(10:0/0:0); NAD; NADH; PA(10:0/22:0); Phosphate; TG(10:0/22:0/a-25:0); Water